One subsystem of E. coli iJR904 (bioasp/meneco-pp), a genome-scale metabolic model of an organism or community that the file does not name: 43 reactions.
The model file names no subsystems; reactions are grouped by the subsystem or pathway that their identifiers have in BiGG, VMH, KEGG or MetaCyc, so a group may be only a fragment of its pathway.

reaction | equation | compartment | EC | gene rule | PMID
Arabinose modified core oligosaccharide lipid A transport via vector (periplasm to extracellular) | 4-Amino-4-deoxy-L-arabinose modified core oligosaccharide lipid A [periplasm] => 4-Amino-4-deoxy-L-arabinose modified core oligosaccharide lipid A [extraorganism] | several | - | - | -
Cold lipid A transport via vector (periplasm to extracellular) | Cold adapted KDO(2)-lipid (A) [periplasm] => Cold adapted KDO(2)-lipid (A) [extraorganism] | several | - | - | -
Enterobacterial common antigen transferase (flippase, cytoplasm to periplasm) | Undecaprenyl-diphospho N-acetylglucosamine-N-acetylmannosaminuronate-N-acetamido-4,6-dideoxy-D-galactose [cytosol] => Undecaprenyl-diphospho N-acetylglucosamine-N-acetylmannosaminuronate-N-acetamido-4,6-dideoxy-D-galactose [periplasm] | several | - | - | -
Enterobacterial common antigen polymerase (periplasm) | (enterobacterial common antigen)x2 undecaprenyl-diphosphate + Undecaprenyl-diphospho N-acetylglucosamine-N-acetylmannosaminuronate-N-acetamido-4,6-dideoxy-D-galactose => (enterobacterial common antigen)x3 undecaprenyl-diphosphate + Undecaprenyl diphosphate + H+ | periplasm | - | - | -
Enterobacterial common antigen polymerase (periplasm) | (enterobacterial common antigen)x3 undecaprenyl-diphosphate + Undecaprenyl-diphospho N-acetylglucosamine-N-acetylmannosaminuronate-N-acetamido-4,6-dideoxy-D-galactose => (enterobacterial common antigen)x4 undecaprenyl-diphosphate + Undecaprenyl diphosphate + H+ | periplasm | - | - | -
Enterobacterial common antigen (x4) O-antigen ligase (periplasm) | Core oligosaccharide lipid A + (enterobacterial common antigen)x4 undecaprenyl-diphosphate => (enterobacterial common antigen)x4 core oligosaccharide lipid A + Undecaprenyl diphosphate + H+ | periplasm | - | - | -
Endotoxin Synthesis (palmitoleoyl ACP) | Cis-hexadec-9-enoyl-[acyl-carrier protein] (n-C16:1) + KDO(2)-lipid IV(A) => ACP + KDO(2)-lipid IV(A) with palmitoleoyl | cytosol | - | - | -
UDP-N-acetylglucosamine acyltransferase | (R)-3-Hydroxytetradecanoyl-[acyl-carrier protein] + UDP-N-acetyl-D-glucosamine <=> UDP-3-O-(3-hydroxytetradecanoyl)-N-acetylglucosamine + ACP | cytosol | 2.3.1.129 | - | -
Endotoxin Synthesis (myristoyl transferase) | KDO(2)-lipid IV(A) with palmitoleoyl + Myristoyl-ACP (n-C14:0ACP) => Cold adapted KDO(2)-lipid (A) + ACP | cytosol | - | - | -
Galactosyltransferase I (LPS core synthesis) | Glucosyl-inner core oligosaccharide lipid A + UDPglucose => H+ + Galactosyl-glucosyl-inner core oligosaccharide lipid A + UDP C9H11N2O12P2 | cytosol | - | - | -
Glucosyltransferase III (LPS core synthesis) | Glucosyl-galactosyl-glucosyl-inner core oligosaccharide lipid A + UDPglucose => H+ + Glucosyl-glucosyl-galactosyl-glucosyl-inner core oligosaccharide lipid A + UDP C9H11N2O12P2 | cytosol | - | - | -
Heptosyltransferase IV (LPS core synthesis) | adphep-LD + Glucosyl-glucosyl-galactosyl-glucosyl-inner core oligosaccharide lipid A => ADP C10H12N5O10P2 + H+ + Core oligosaccharide lipid A | cytosol | 2.4.1.56 | - | -
Core oligosaccharide lipid A transport via ABC system (periplasm) | ATP C10H12N5O13P3 [cytosol] + Core oligosaccharide lipid A [cytosol] + H2O [cytosol] => ADP C10H12N5O10P2 [cytosol] + H+ [cytosol] + Core oligosaccharide lipid A [periplasm] + Phosphate [cytosol] | several | - | - | -
O16 anitgen (x4) ligase (periplasm) | Core oligosaccharide lipid A + (O16 antigen)x4 undecaprenyl diphosphate => Undecaprenyl diphosphate + (O16 antigen)x4 core oligosaccharide lipid A + H+ | periplasm | - | - | -
O16 antigen (x4) core oligosaccharide lipid A transport (periplasm to extracellular) | (O16 antigen)x4 core oligosaccharide lipid A [periplasm] => (O16 antigen)x4 core oligosaccharide lipid A [extraorganism] | several | - | - | -
D-glycero-D-manno-hepose 1-phosphate adenyltransferase | ATP C10H12N5O13P3 + D-Glycero-D-manno-heptose 1-phosphate + H+ => Diphosphate + adphep-DD | cytosol | 2.7.7.70 | - | -
ADP-D-glycero-D-manno-heptose epimerase | adphep-DD => adphep-LD | cytosol | 5.1.3.20 | - | -
Heptosyltransferase III (LPS core synthesis) | adphep-LD + Phospho-heptosyl-heptosyl-kdo2-lipidA => ADP C10H12N5O10P2 + H+ + Heptosyl-phospho-heptosyl-heptosyl-kdo2-lipidA | cytosol | - | - | -
LPS heptose kinase II (LPS core synthesis) | ATP C10H12N5O13P3 + Heptosyl-phospho-heptosyl-heptosyl-kdo2-lipidA => ADP C10H12N5O10P2 + Phospho-heptosyl-phospho-heptosyl-heptosyl-kdo2-lipidA + H+ | cytosol | - | - | -
LPS heptose kinase I (LPS core synthesis) | ATP C10H12N5O13P3 + Heptosyl-heptosyl-kdo2-lipidA => ADP C10H12N5O10P2 + H+ + Phospho-heptosyl-heptosyl-kdo2-lipidA | cytosol | - | - | -
3-deoxy -D-manno-octulosonic -acid 8-phosphate synthase | D-Arabinose 5-phosphate + H2O + Phosphoenolpyruvate => 3-Deoxy-D-manno-octulosonate 8-phosphate + Phosphate | cytosol | 2.5.1.55 | - | -
3-deoxy-manno-octulosonate-8-phosphatase | H2O + 3-Deoxy-D-manno-octulosonate 8-phosphate => Phosphate + 3-Deoxy-D-manno-2-octulosonate | cytosol | 3.1.3.45 | - | -
3-deoxy-manno-octulosonate cytidylyltransferase | CTP C9H12N3O14P3 + 3-Deoxy-D-manno-2-octulosonate => CMP-3-deoxy-D-manno-octulosonate + Diphosphate | cytosol | 2.7.7.38 | - | -
Lipid A transport via vector (periplasm to extracellular) | KDO(2)-lipid (A) [periplasm] => KDO(2)-lipid (A) [extraorganism] | several | - | - | -
Lipid A:hexadecanoate transferase (n-C16:0) (extracellular membrane) | H+ + Hexadecanoate (n-C16:0) + KDO(2)-lipid (A) => Hepta-acylated KDO(2)-lipid (A) + H2O | extraorganism | - | - | -
Glucosyltransferase I (LPS O16 antigen biosynthesis) | O-acetyl-rhamanosyl-N-acetylglucosamyl-undecaprenyl diphosphate + UDPglucose => H+ + Glucosyl-O-acetyl-rhamanosyl-N-acetylglucosamyl-undecaprenyl diphosphate + UDP C9H11N2O12P2 | cytosol | - | - | -
Galactofuranosyltransferase (LPS O16 antigen biosynthesis) | Glucosyl-O-acetyl-rhamanosyl-N-acetylglucosamyl-undecaprenyl diphosphate + UDP-D-galacto-1,4-furanose => H+ + Galactofuranosyl-glucosyl-O-acetyl-rhamanosyl-N-acetylglucosamyl-undecaprenyl diphosphate + UDP C9H11N2O12P2 | cytosol | - | - | -
Glucosyltransferase II (LPS O16 antigen biosynthesis) | Galactofuranosyl-glucosyl-O-acetyl-rhamanosyl-N-acetylglucosamyl-undecaprenyl diphosphate + UDPglucose => H+ + O16 antigen undecaprenyl diphosphate + UDP C9H11N2O12P2 | cytosol | - | - | -
O16 antigen (flippase, cytoplasm to periplasm) | O16 antigen undecaprenyl diphosphate [cytosol] => O16 antigen undecaprenyl diphosphate [periplasm] | several | - | - | -
O16 antigen polymerase (periplasm) | (O16 antigen)x2 undecaprenyl diphosphate + O16 antigen undecaprenyl diphosphate => (O16 antigen)x3 undecaprenyl diphosphate + Undecaprenyl diphosphate + H+ | periplasm | - | - | -
Phosphoethanolamine transferase (c-C16:1) | KDO(2)-lipid (A) + Phosphatidylethanolamine (dihexadec-9enoyl, n-C16:1) => 1,2-Diacyl-sn-glycerol (dihexadec-9-enoyl, n-C16:1) + Phosphoethanolamine KDO(2)-lipid (A) | periplasm | - | - | -
Phosphoethanolamine lipid A transport via vector (periplasm to extracellular) | Phosphoethanolamine KDO(2)-lipid (A) [periplasm] => Phosphoethanolamine KDO(2)-lipid (A) [extraorganism] | several | - | - | -
Phosphoethanolamine transferase (c-C16:1) | KDO(2)-lipid (A) + Phosphatidylethanolamine (dioctadec-11-enoyl, n-C18:1) => Phosphoethanolamine KDO(2)-lipid (A) + 1,2-Diacyl-sn-glycerol (dioctadec-11-enoyl, n-C18:1) | periplasm | - | - | -
Rhamnosyltransferase I (LPS core biosynthesis) | DTDP-L-rhamnose + Kdo-phospho-heptosyl-phospho-heptosyl-heptosyl-kdo2-lipidA => H+ + Inner core oligosaccharide lipid A (E coli) + DTDP C10H13N2O11P2 | cytosol | - | - | -
Sedoheptulose 7-phosphate isomerase | Sedoheptulose 7-phosphate => D-Glycero-D-manno-heptose 7-phosphate | cytosol | 5.3.1.28 | - | -
D-glycero-D-manno-heptose 7-phosphate kinase | ATP C10H12N5O13P3 + D-Glycero-D-manno-heptose 7-phosphate => ADP C10H12N5O10P2 + H+ + D-Glycero-D-manno-heptose 1,7-bisphosphate | cytosol | - | - | -
Tetraacyldisaccharide 4'kinase | ATP C10H12N5O13P3 + Lipid A Disaccharide => ADP C10H12N5O10P2 + 2,3,2'3'-Tetrakis(beta-hydroxymyristoyl)-D-glucosaminyl-1,6-beta-D-glucosamine 1,4'-bisphosphate + H+ | cytosol | 2.7.1.130 | - | -
UDP-glucuronate C-4'' decarboxylase | NAD+ + UDP-D-glucuronate => CO2 + UDP-4-keto-pyranose + NADH | cytosol | 1.1.1.305 | - | -
UDP-4''-ketopentose:UDP-4-amino-4-deoxy-L-arabinose aminotransferase | glu-L + UDP-4-keto-pyranose <=> Uridine 5''-diphospho-{beta}-4-deoxy-4-amino-L-arabinose + 2-Oxoglutarate | cytosol | 2.6.1.87 | - | -
Undecaprenyl phosphate-L-Ara4FN transferase | Undecaprenyl phosphate + Uridine 5''-diphospho-{beta}-4-deoxy-4-formamido-L-arabinose => Undecaprenyl phosphate-4-amino-4-formyl-L-arabinose + UDP C9H11N2O12P2 | cytosol | - | - | -
Undecaprenyl phosphate-L-Ara4FN formylase | H2O + Undecaprenyl phosphate-4-amino-4-formyl-L-arabinose => Undecaprenyl phosphate-4-amino-4-deoxy-L-arabinose + Formate | cytosol | - | - | -
Transport (cytoplasm to periplasm) | Undecaprenyl phosphate-4-amino-4-deoxy-L-arabinose [cytosol] => Undecaprenyl phosphate-4-amino-4-deoxy-L-arabinose [periplasm] | several | - | - | -
UDP-sugar hydrolase | H2O + UDP-2,3-bis(3-hydroxytetradecanoyl)glucosamine => 2,3-Bis(3-hydroxytetradecanoyl)-beta-D-glucosaminyl 1-phosphate + 2 H+ + UMP C9H11N2O9P | cytosol | 3.6.1.54 | - | -

Subsystem: Lipopolysaccharide Biosynthesis / Recycling